AGORA 1.03 Ruminococcus flavefaciens FD-1: Valine, leucine, and isoleucine metabolism
Organism: Ruminococcus flavefaciens FD-1
22 reactions and 20 genes.

reaction | equation | compartment | EC | gene rule | PMID
DHAD1: dihydroxy-acid dehydratase (2,3-dihydroxy-3-methylbutanoate) | (R)-2,3-Dihydroxy-3-methylbutanoate => 3-methyl-2-oxobutanoate + H2O | cytosol | 4.2.1.9 | 641112.4.peg.2827 or 641112.4.peg.3695 | -
3MOBS: 3-methyl-2-oxobutanoate synthase | 3-Carboxy-3-hydroxy-4-methylpentanoate + CoA + H+ <=> 3-methyl-2-oxobutanoate + Acetyl-CoA + H2O | cytosol | - | 641112.4.peg.3701 | -
OIVD2: 2-oxoisovalerate dehydrogenase (acylating; 3-methyl-2-oxobutanoate) | 3-methyl-2-oxobutanoate + CoA + NAD+ => CO2 + isobutyryl-CoA(4-) + NADH | cytosol | 1.2.1.25 | - | -
VALTA: Valine Transaminase | 2-Oxoglutarate + L-valine <=> 3-methyl-2-oxobutanoate + L-glutamate(1-) | cytosol | 2.6.1.42, 2.6.1.6 | 641112.4.peg.3532 | -
ILETA: Isoleucine Transaminase | 2-Oxoglutarate + L-isoleucine <=> 3-methyl-2-oxopentanoate + L-glutamate(1-) | cytosol | 2.6.1.42 | 641112.4.peg.3532 | -
OIVD3: 2-oxoisovalerate dehydrogenase (acylating; 3-methyl-2-oxopentanoate) | 3-methyl-2-oxopentanoate + CoA + NAD+ => 2-methylbutanoyl-CoA(4-) + CO2 + NADH | cytosol | 1.2.1, 1.2.1.25 | unknown gene | -
LEUTA: Leucine Transaminase | 2-Oxoglutarate + L-leucine <=> 4-methyl-2-oxopentanoate + L-glutamate(1-) | cytosol | 2.6.1.42, 2.6.1.6, 2.6.1.67 | 641112.4.peg.3532 | -
OIVD1r: 2-oxoisovalerate dehydrogenase (acylating; 4-methyl-2-oxopentaoate) | 4-methyl-2-oxopentanoate + CoA + NAD+ <=> CO2 + Isovaleryl-CoA + NADH | cytosol | 1.2.1, 1.2.1.25 | unknown gene | -
IPMDr: 3-isopropylmalate dehydrogenase (EC 1.1.1.85) | 3-Carboxy-2-hydroxy-4-methylpentanoate + NAD+ <=> 3-Carboxy-4-methyl-2-oxopentanoate + H+ + NADH | cytosol | - | 641112.4.peg.2829 or 641112.4.peg.3693 | -
OMCDC: 2-Oxo-4-methyl-3-carboxypentanoate decarboxylation | 3-Carboxy-4-methyl-2-oxopentanoate + H+ => 4-methyl-2-oxopentanoate + CO2 | cytosol | 1.1.1.85 | g.2724.peg.2857 or g.2724.peg.2828 | -
IPPMIa: 3-isopropylmalate dehydratase | 3-Carboxy-2-hydroxy-4-methylpentanoate <=> 2-Isopropylmaleate + H2O | cytosol | 4.2.1.33 | 641112.4.peg.2832 or 641112.4.peg.2833 or 641112.4.peg.3689 or 641112.4.peg.3690 | -
IPPMIb: 2-isopropylmalate hydratase | 2-Isopropylmaleate + H2O <=> 3-Carboxy-3-hydroxy-4-methylpentanoate | cytosol | 4.2.1.33 | ((g.2724.peg.2046 or g.2724.peg.2220)) or ((g.2724.peg.2157 or g.2724.peg.2295)) or ((g.2724.peg.2157 or g.2724.peg.2295) and (g.2724.peg.2220 or g.2724.peg.2046)) | -
KARA1: ketol-acid reductoisomerase (2,3-dihydroxy-3-methylbutanoate) | (R)-2,3-Dihydroxy-3-methylbutanoate + NADP+ <=> (S)-2-Acetolactate + H+ + NADPH | cytosol | 1.1.1.383, 1.1.1.86 | 641112.4.peg.3698 | -
ACLS_b: 2-Acetolactate pyruvate-lyase (carboxylating) | (S)-2-Acetolactate + Thiamine diphosphate <=> Hydroxy ethyl Thiamin diphosphate + pyruvate | cytosol | 2.2.1.6 | 641112.4.peg.3699 or 641112.4.peg.3700 | -
ACHBPL: (S)-2-Aceto-2-hydroxybutanoate pyruvate-lyase (carboxylating) | 2-Oxobutanoate + Hydroxy ethyl Thiamin diphosphate <=> (S)-2-Aceto-2-hydroxybutanoate + Thiamine diphosphate | cytosol | - | 641112.4.peg.3699 or 641112.4.peg.3700 | -
2AHBUTI: (S)-2-Aceto-2-hydroxybutanoate isomerase | (S)-2-Aceto-2-hydroxybutanoate <=> (R)-3-Hydroxy-3-methyl-2-oxopentanoate | cytosol | - | ((g.2724.peg.2604)) or ((g.2724.peg.2604)) | -
23DHMPO: (R)-2,3-Dihydroxy-3-methylpentanoate:NADP+ oxidoreductase | (R)-2,3-Dihydroxy-3-methylpentanoate + NADP+ <=> (R)-3-Hydroxy-3-methyl-2-oxopentanoate + H+ + NADPH | cytosol | - | ((g.2724.peg.2604)) or ((g.2724.peg.2604)) | -
KARA2: ketol-acid reductoisomerase (2-Acetolactate) | (S)-2-Aceto-2-hydroxybutanoate + H+ + NADPH <=> (R)-2,3-Dihydroxy-3-methylpentanoate + NADP+ | cytosol | 1.1.1.86 | 641112.4.peg.3698 | -
DHAD2: Dihydroxy-acid dehydratase (2,3-dihydroxy-3-methylpentanoate) | (R)-2,3-Dihydroxy-3-methylpentanoate => 3-methyl-2-oxopentanoate + H2O | cytosol | 4.2.1.9 | 641112.4.peg.2827 or 641112.4.peg.3695 | -
ACLS_a: pyruvatethiamin diphosphate acetaldehydetransferase | H+ + pyruvate + Thiamine diphosphate => CO2 + Hydroxy ethyl Thiamin diphosphate | cytosol | - | 641112.4.peg.3699 or 641112.4.peg.3700 | -
ALACI: (S)-2-Acetolactate isomerase | (S)-2-Acetolactate <=> 2-Oxo-3-hydroxyisovalerate | cytosol | - | g.2724.peg.2604 | -
KARA3: ketol-acid reductoisomerase (2,3-dihydroxy-3-methylbutanoate) | (R)-2,3-Dihydroxy-3-methylbutanoate + NADP+ <=> 2-Oxo-3-hydroxyisovalerate + H+ + NADPH | cytosol | - | 641112.4.peg.3698 | -